AGORA2 Streptococcus agalactiae FSL S3 337: Thiamine metabolism
Organism: Streptococcus agalactiae FSL S3 337
10 reactions and 18 genes.

- Adenylyl-[ThiS protein] + S-sulfanylcysteine-[IscS protein] + NADPH <-> AMP + HS-[IscS protein] + NADP+ + Thiocarboxy-[ThiS protein] in the cytosol. tRNA uracil 4-sulfurtransferase, encoded by 1154795.3.1074_21.peg.
- ATP + L-cysteine + 1-deoxy-D-xylulose 5-phosphate + L-tyrosine -> 4-Hydroxy-benzyl alcohol + 4-Methyl-5-(2-phosphoethyl)-thiazole + L-alanine + AMP + CO2 + H2O + H+ + Diphosphate in the cytosol. thiazole phosphate synthesis, encoded by unknown genes and (WP_000638895.1 or SAG0037_RS119750 or WP_000173341.1 or WP_000639600.1 or WP_000863499.1) and unknown gene.
- 2-Methyl-4-amino-5-hydroxymethylpyrimidine diphosphate + 4-Methyl-5-(2-phosphoethyl)-thiazole + H+ -> Diphosphate + Thiamin monophosphate in the cytosol. thiamine-phosphate diphosphorylase (EC 2.5.1.3), encoded by SAG0037_RS115475.
- ATP + Thiamin monophosphate -> ADP + Thiamine diphosphate in the cytosol. thiamine-phosphate kinase (EC 2.7.4.16), encoded by SAG0037_RS114960 or WP_000241525.1.
- 2-Methyl-4-amino-5-hydroxymethylpyrimidine diphosphate + 4-Methyl-5-[2-(phosphonooxy)ethyl]-1,3-thiazole-2-carboxylate + 2 H+ <-> CO2 + Diphosphate + Thiamin monophosphate in the cytosol. Thiamine-phosphate diphosphorylase, encoded by 1154795.3.1197_5.peg.
- ATP + Thiamin -> AMP + H+ + Thiamine diphosphate in the cytosol. Thiamin Pyrophosphokinase (Ec 2.7.6.2), encoded by SAG0037_RS120365.
- H2O + Thiamin -> 4-Amino-5-hydroxymethyl-2-methylpyrimidine + 4-Methyl-5-(2-hydroxyethyl)-thiazole + H+ in the cytosol. thiaminase (EC 3.5.99.2), encoded by SAG0037_RS0110965 or (SAG0037_RS113130 or WP_001263956.1).
- 4-Amino-5-hydroxymethyl-2-methylpyrimidine + ATP -> 4-Amino-2-methyl-5-phosphomethylpyrimidine + ADP + H+ in the cytosol. hydroxymethylpyrimidine kinase (ATP) (EC 2.7.1.49), encoded by SAG0037_RS115485.
- 4-Amino-2-methyl-5-phosphomethylpyrimidine + ATP -> 2-Methyl-4-amino-5-hydroxymethylpyrimidine diphosphate + ADP in the cytosol. phosphomethylpyrimidine kinase (EC 2.7.4.7), encoded by 1154795.3.1195_18.peg.
- 4-Methyl-5-(2-hydroxyethyl)-thiazole + ATP -> 4-Methyl-5-(2-phosphoethyl)-thiazole + ADP + H+ in the cytosol. hydroxyethylthiazole kinase (EC 2.7.1.50), encoded by WP_000280417.1 or SAG0037_RS115480.